1314884.3 (emmamglass/ProbioticsAndWomensHealth): Fatty Acid Degradation
Organism: Lactobacillus acidophilus La-14
3 reactions and 4 genes.
The model file names no subsystems; reactions are grouped by the subsystem or pathway that their identifiers have in BiGG, VMH, KEGG or MetaCyc, so a group may be only a fragment of its pathway.
Identifiers like lac:LBA0626 are KEGG genes, often of other species, which seem to stand in for this genome's matching genes.

1. Acetyl-Coa C-Acyltransferase, Putative / 3-Ketoacyl-Coa Thiolase, Putative (rxn31210_c), EC 2.3.1.9
   2 Acetyl-CoA <-> Acetoacetyl-CoA + CoA  (cytosol)
   Genes: lac:LBA0626

2. primary_alcohol:NAD+ oxidoreductase (rxn05871_c), EC 1.1.1.1, 1.1.1.71
   1-Alcohol + NAD <-> RCHO + NADH + H+  (cytosol)
   Genes: lac:LBA0461 or spei:EHW89_08225

3. Probable Enoyl-Coa Hydratase/Isomerase (rxn34630_c), EC 4.2.1.-, 4.2.1.17, 4.2.1.55
   Crotonyl-CoA + H2O <-> (S)-3-Hydroxybutyryl-CoA  (cytosol)
   Genes: dex:HWD60_13890

Genes: lac:LBA0626, lac:LBA0461, spei:EHW89_08225, dex:HWD60_13890